One subsystem of KBase model GCF_002234495.1, a genome-scale metabolic model of Arenibacter algicola: 3 reactions and 3 genes.
The model file names no subsystems; reactions are grouped by the subsystem or pathway that their identifiers have in BiGG, VMH, KEGG or MetaCyc, so a group may be only a fragment of its pathway.

- APS + trdrd => AMP + H+ + Sulfite + trdox in the cytosol. AMP,sulfite:thioredoxin-disulfide oxidoreductase(adenosine-5'-phosphosulfate-forming) (EC 1.8.4.10), encoded by AREALGSMS7_RS01770.
- 3 H2O + 3 NADP + H2S <=> 3 NADPH + 3 H+ + Sulfite in the cytosol. hydrogen-sulfide:NADP+ oxidoreductase (EC 1.8.1.2, 1.8.2.2), encoded by AREALGSMS7_RS19980 and AREALGSMS7_RS19985.
- 3-phosphoadenylylsulfate + trdrd => Adenosine 3-5-bisphosphate + H+ + Sulfite + trdox in the cytosol. adenosine 3',5'-bisphosphate,sulfite:oxidized-thioredoxin oxidoreductase (3'-phosphoadenosine-5'-phosphosulfate -forming) (EC 1.8.4.8), encoded by AREALGSMS7_RS01770.

Genes: AREALGSMS7_RS01770, AREALGSMS7_RS19980, AREALGSMS7_RS19985

Subsystem: Sulfur metabolism